iJV803_M_album_BG8_GEM (juanvillada/iJV803): Porphyrin and chlorophyll metabolism
Organism: an organism or community that the file does not name
28 reactions and 22 genes.
The model file names no subsystems; reactions are grouped by the subsystem or pathway that their identifiers have in BiGG, VMH, KEGG or MetaCyc, so a group may be only a fragment of its pathway.

1. 5-Aminolevulinate hydro-lyase(adding 5-aminolevulinate and (rxn00029_c), EC 4.2.1.24
   2 5-Aminolevulinate-c => H-e + 2 H2O-e + Porphobilinogen-c  (cytosol)
   Genes: Malb_1303

2. Porphobilinogen ammonia-lyase (polymerizing) (rxn00060_c), EC 2.5.1.61, 4.3.1.8
   H2O-e + 4 Porphobilinogen-c => 4 NH3-e + Hydroxymethylbilane-c  (cytosol)
   Genes: Malb_838

3. Hydroxymethylbilane hydro-lyase(cyclizing) (rxn02264_c), EC 4.2.1.75
   Hydroxymethylbilane-c <=> H2O-e + UroporphyrinogenIII-c  (cytosol)
   Genes: Malb_417

4. adenosylcobyric acid synthase (glutamine-hydrolysing) (rxn03540_c), EC 6.3.5.10
   4 ATP-c + 4 H2O-e + Adenosyl-cobyrinate-diamide-c + 4 L-Glutamine-c => 4 H-e + 4 ADP-c + 4 Phosphate-e + 4 L-Glutamate-c + Adenosylcobyric-acid-c  (cytosol)
   Genes: Malb_2776

5. Uroporphyrinogen I carboxy-lyase (rxn03384_c), EC 4.1.1.37
   4 H-e + UroporphyrinogenI-c <=> 4 CO2-e + CoproporphyrinogenI-c  (cytosol)
   Genes: Malb_1354

6. coproporphyrinogen-III:S-adenosyl-L-methionine (rxn04704_c), EC 1.3.98.3, 1.3.99.22
   2 Adenosyl-L-methionine-c + CoproporphyrinogenIII-c <=> 2 L-Methionine-c + 2 5-Deoxyadenosine-c + 2 CO2-e + ProtoporphyrinogenIX-c  (cytosol)
   Genes: Malb_254

7. Coproporphyrinogen:oxygen oxidoreductase(decarboxylating) (rxn02303_c), EC 1.3.3.3
   2 H-e + O2-e + CoproporphyrinogenIII-c <=> 2 H2O-e + 2 CO2-e + ProtoporphyrinogenIX-c  (cytosol)
   Genes: Malb_2667

8. Uroporphyrinogen-III carboxy-lyase (rxn02288_c), EC 4.1.1.37
   4 H-e + UroporphyrinogenIII-c <=> 4 CO2-e + CoproporphyrinogenIII-c  (cytosol)
   Genes: Malb_1354

9. Heme O synthase (rxn08707_c), EC 2.5.1.-
   H2O-e + Farnesyldiphosphate-c + Heme-c <=> PPi-e + H-e + hemeO-c  (cytosol)
   Genes: Malb_2244

10. ATP:cob(I)yrinic acid-a,c-diamide Cobeta-adenosyltransferase (rxn03535_c), EC 2.5.1.17
   H-e + ATP-c + CobIyrinate-diamide-c => Triphosphate-c + Adenosyl-cobyrinate-diamide-c  (cytosol)
   Genes: Malb_62

11. precorrin-8X methylmutase (rxn04052_c), EC 5.4.1.2, 5.4.99.60
   2 H-e + Cobalt-precorrin-8-c <=> Cobyrinate-c  (cytosol)
   Genes: Malb_1258 or Malb_669

12. Adenosyl cobinamide phosphate guanyltransferase (rxn03537_c), EC 2.7.7.62
   GTP-c + Adenosyl-cobinamide-phosphate-c <=> PPi-e + H-e + Adenosylcobinamide-GDP-c  (cytosol)
   Genes: Malb_2583

13. Adenosylcobalamin 5'-phosphate synthase (rxn03538_c), EC 2.7.8.26
   Adenosylcobinamide-GDP-c + alpha-Ribazole-c <=> H-e + GMP-c + Calomide-c  (cytosol)
   Genes: Malb_2384

14. rxn04413 (rxn04413_c), EC 2.7.1.156
   GTP-c + Adenosyl-cobinamide-c <=> H-e + GDP-c + Adenosyl-cobinamide-phosphate-c  (cytosol)
   Genes: Malb_2583

15. cob(II)yrinic acid-a,c-diamide:FMN oxidoreductase (rxn11650_c), EC 1.16.8.1
   FMNH2-c + 2 CobIIyrinate-diamide-c <=> 3 H-e + FMN-c + 2 CobIyrinate-diamide-c  (cytosol)
   Genes: Malb_2990

16. ATP:cobinamide Cobeta-adenosyltransferase (rxn05029_c), EC 2.5.1.17
   H-e + ATP-c + Cobinamide-c => Triphosphate-c + Adenosyl-cobinamide-c  (cytosol)
   Genes: Malb_62

17. Adenosyl cobinamide kinase (rxn03536_c), EC 2.7.1.156
   ATP-c + Adenosyl-cobinamide-c => H-e + ADP-c + Adenosyl-cobinamide-phosphate-c  (cytosol)
   Genes: Malb_2583

18. Nicotinate-nucleotide:dimethylbenzimidazole (rxn02897_c), EC 2.4.2.21
   Nicotinate-ribonucleotide-c + Dimethylbenzimidazole-c <=> H-e + Niacin-c + alpha-Ribazole-5-phosphate-c  (cytosol)
   Genes: Malb_2894

19. S-Adenosyl-L-methionine:uroporphyrin-III C-methyltransferase (rxn02056_c), EC 4.99.1.4
   2 H-e + Siroheme-c <=> Fe2-c + Sirohydrochlorin-c  (cytosol)
   Genes: Malb_2054

20. Protoporphyrin ferro-lyase (rxn00224_c), EC 4.99.1.1
   Fe2-c + Protoporphyrin-c <=> 2 H-e + Heme-c  (cytosol)
   Genes: Malb_1599

21. Precorrin 8X 11,12-methylmutase (rxn03512_c), EC 5.4.1.2, 5.4.99.61
   3 H-e + Precorrin-8-c <=> Hydrogenobyrinate-c  (cytosol)
   Genes: Malb_669 or Malb_1258

22. L-glutamate-semialdehyde: NADP+ (rxn06591_c), EC 1.2.1.70
   H-e + NADPH-c + L-Glutamyl-tRNA-Glu-c <=> NADP-c + tRNA-Glu-c + L-Glutamate1-semialdehyde-c  (cytosol)
   Genes: Malb_4041

23. (S)-4-Amino-5-oxopentanoate 4,5-aminomutase (rxn01629_c), EC 5.4.3.8
   5-Aminolevulinate-c <=> L-Glutamate1-semialdehyde-c  (cytosol)
   Genes: Malb_3943

24. L-Glutamate:tRNA(Glu) ligase (AMP-forming) (rxn06937_c), EC 6.1.1.17, 6.1.1.24
   ATP-c + L-Glutamate-c + tRNA-Glu-c => PPi-e + H-e + AMP-c + L-Glutamyl-tRNA-Glu-c  (cytosol)
   Genes: Malb_1714

25. alpha-ribazole 5-phosphate phosphatase (rxn03150_c), EC 3.1.3.73
   H2O-e + alpha-Ribazole-5-phosphate-c => Phosphate-e + alpha-Ribazole-c  (cytosol)
   Genes: Malb_2341

26. cobaltochelatase (rxn10476_c), EC 6.6.1.2
   ATP-c + H2O-e + Co2-e + Hydrogenobyrinate-diamide-c => 2 H-e + ADP-c + Phosphate-e + CobIIyrinate-diamide-c  (cytosol)
   Genes: Malb_3272

27. Protoporphyrinogen-IX:oxygen oxidoreductase (rxn02304_c), EC 1.3.3.4
   3 O2-e + 2 ProtoporphyrinogenIX-c => 6 H2O-e + 2 Protoporphyrin-c  (cytosol)

28. S-Adenosyl-L-methionine:uroporphyrin-III C-methyltransferase (rxn02774_c), EC 1.3.1.76
   NAD-c + Precorrin-2 => 2 H-e + NADH-c + Sirohydrochlorin-c  (cytosol)

Genes: Malb_1354, Malb_838, Malb_417, Malb_62, Malb_1714, Malb_1303, Malb_2583, Malb_3943, Malb_2776, Malb_1258, Malb_669, Malb_254, Malb_2244, Malb_3272, Malb_2990, Malb_2341, Malb_2667, Malb_2384, Malb_2894, Malb_2054, Malb_4041, Malb_1599